Pathway: Polyketide sugar unit biosynthesis - Sphingomonas sp. CL5.1
KEGG pathway spcl00523
Organism: Sphingomonas sp. CL5.1 (Prokaryotes > Bacteria > Alphaproteobacteria > Sphingomonas)
Projected from a reference pathway through KEGG orthologs, so not all of it need apply to this organism.
Class: Metabolism > Metabolism of terpenoids and polyketides

dTDP-L-Rha biosynthesis, Glc-1P => dTDP-L-Rha (module M00793, complete in this genome)
(1) D-Glucose 1-phosphate => dTDP-glucose. dTTP + D-Glucose 1-phosphate <=> Diphosphate + dTDP-glucose (R02328, EC 2.7.7.24). Catalysed by glucose-1-phosphate thymidylyltransferase: rfbA (F9288_10080).
(2) dTDP-glucose => dTDP-4-oxo-6-deoxy-D-glucose. dTDP-glucose <=> dTDP-4-oxo-6-deoxy-D-glucose + H2O (R06513, EC 4.2.1.46). Catalysed by dTDP-glucose 4,6-dehydratase: rfbB (F9288_10090).
(3) dTDP-4-oxo-6-deoxy-D-glucose <=> dTDP-4-dehydro-beta-L-rhamnose (R06514, EC 5.1.3.13). Catalysed by dTDP-4-dehydrorhamnose 3,5-epimerase: rfbC (F9288_10095).
(4) dTDP-4-dehydro-beta-L-rhamnose => dTDP-L-rhamnose. dTDP-L-rhamnose + NADP+ <=> dTDP-4-dehydro-beta-L-rhamnose + NADPH + H+ (R02777, EC 1.1.1.133). Catalysed by dTDP-4-dehydrorhamnose reductase: rfbD (F9288_10085).

Modules complete in this genome
* dTDP-L-Rha biosynthesis, Glc-1P => dTDP-L-Rha (M00793)
